One subsystem of bin_143 (David-Lee86/min-com-choc), a genome-scale metabolic model of an organism or community that the file does not name: 5 reactions and 4 genes.

- a phosphatidylcholine + H2O -> a phosphatidate + choline + H+ in the cytosol. Phospholipase D, no gene assigned.
- a phosphatidylcholine + H2O -> a 2-lysophosphatidylcholine + a fatty acid + H+ in the cytosol. Lecithinase A, no gene assigned.
- a phosphatidylcholine + H2O -> a 1-lysophosphatidylcholine + a fatty acid + H+ in the cytosol. phosphatidylcholine 1-acylhydrolase, no gene assigned.
- a 1-phosphatidyl-1D-myo-inositol 4,5-bisphosphate + H2O -> a 1,2-diacyl-sn-glycerol + D-myo-inositol (1,4,5)-trisphosphate + H+ in the cytosol. 1-phosphatidyl-1D-myo-inositol-4,5-bisphosphate inositoltrisphosphohydrolase, no gene assigned.
- a phosphatidylcholine + H2O -> a 1,2-diacyl-sn-glycerol + phosphocholine + H+ in the cytosol. Phosphatidylcholine cholinephosphohydrolase, encoded by (bin_143_contig13_75680_76225_-) or (bin_143_contig13_76592_76990_-) or (bin_143_contig13_74502_75683_-) or (bin_143_contig13_76197_76550_-).

Subsystem: phospholipases